Two-component system - Bacillus cereus E33L
KEGG pathway bcz02020
Organism: Bacillus cereus E33L (Prokaryotes > Bacteria > Bacilli > Bacillus)
Derived from the reference map by orthology, which does not show that the pathway is active here.
Class: Environmental Information Processing > Signal transduction

[Interactions and regulation (reference wiring, genes placed by orthology)]
Orthophosphate is linked to phoR (relation type not given).
phoR activates phoP/BCE33L0906 [phoB1] by phosphorylation.
phoP/BCE33L0906 [phoB1] induces expression of phoB/BCE33L4093 [ALP].
Potassium cation activates kdpD.

[Genes]
phoR (BCE33L4329): phosphate regulon sensor protein [K07636; EC 2.7.13.3]
BCE33L0906: response regulator [K07658]
phoP (BCE33L4330): alkaline phosphatase synthesis response regulator [K07658]
phoB (BCE33L2719): alkaline phosphatase [K01077; EC 3.1.3.1]
BCE33L4093: alkaline phosphatase [K01077; EC 3.1.3.1]
pstS (BCE33L0625): phosphate ABC transporter, phosphate-binding protein [K02040]
pstS (BCE33L4022): phosphate ABC transporter, phosphate-binding protein [K02040]
hag (BCE33L1535): flagellin [K02406]
fliC (BCE33L1536): flagellin [K02406]
motA (BCE33L1504): chemotaxis protein [K02556]
motA (BCE33L4260): chemotaxis motA protein (motility protein A) [K02556]
kdpD (BCE33L0649): sensor histidine kinase [K07646; EC 2.7.13.3]
kdpA (BCE33L0646): potassium-transporting ATPase, subunit [K01546]
kdpB (BCE33L0647): potassium-transporting ATPase, subunit [K01547; EC 7.2.2.6]
kdpC (BCE33L0648): potassium-transporting ATPase, subunit [K01548]
